One subsystem of 1283.980 (emmamglass/Bacterial_Pathogens_GENRE_Database), a genome-scale metabolic model of Staphylococcus haemolyticus: 3 reactions and 4 genes.
The model file names no subsystems; reactions are grouped by the subsystem or pathway that their identifiers have in BiGG, VMH, KEGG or MetaCyc, so a group may be only a fragment of its pathway.
Identifiers like achr:C2U31_11105 are KEGG genes, often of other species, which seem to stand in for this genome's matching genes.

1. Acetate Kinase (Ec:2.7.2.1), EC 2.7.2.15
   ATP + Acetate ⇌ Acetylphosphate + ADP  (cytosol)
   Genes: achr:C2U31_11105 or sha:SH1214

2. Acetyl-Coa:Phosphate Acetyltransferase, EC 2.3.1.8
   Phosphate + Acetyl-CoA ⇌ CoA + Acetylphosphate  (cytosol)
   Genes: sha:SH2404

3. (5-L-Glutamyl)-Peptide:Taurine 5-Glutamyltransferase, EC 2.3.2.2
   (5-L-Glutamyl)-peptide + Taurine ⇌ 5-Glutamyl-taurine + Peptide  (cytosol)
   Genes: sha:SH0535

Subsystem: Taurine and hypotaurine metabolism